One subsystem of Lactobacillus oryzae JCM 18671 (Tjmoutinho/Lactobacillus), a genome-scale metabolic model of Secundilactobacillus oryzae JCM 18671: 7 reactions and 10 genes.
The model file names no subsystems; reactions are grouped by the subsystem or pathway that their identifiers have in BiGG, VMH, KEGG or MetaCyc, so a group may be only a fragment of its pathway.

- Glucose-1-phosphate + TTP <=> PPi + dTDPglucose in the cytosol. dTTP:alpha-D-glucose-1-phosphate thymidylyltransferase (EC 2.7.7.24), encoded by 1291743_._3_._peg_._877.
- dTDPglucose => H2O + dTDP-4-oxo-6-deoxy-D-glucose in the cytosol. dTDPglucose 4,6-hydro-lyase (EC 4.2.1.46), encoded by 1291743_._3_._peg_._879 or 1291743_._3_._peg_._883.
- dTDP-4-oxo-6-deoxy-D-glucose <=> dTDP-4-oxo-L-rhamnose in the cytosol. dTDP-4-dehydro-6-deoxy-D-glucose 3,5-epimerase (EC 5.1.3.13), encoded by 1291743_._3_._peg_._878.
- NADP + dTDP-rhamnose <=> NADPH + H+ + dTDP-4-oxo-L-rhamnose in the cytosol. dTDP-6-deoxy-L-mannose:NADP+ 4-oxidoreductase (EC 1.1.1.133), encoded by (1291743_._3_._peg_._880 or 1291743_._3_._peg_._884) or (1291743_._3_._peg_._880 or 1291743_._3_._peg_._884).
- H2O + Inositol 3-phosphate => Phosphate + L-Inositol in the cytosol. 1D-myo-Inositol 3-phosphate phosphohydrolase (EC 3.1.3.25), encoded by 1291743_._3_._peg_._338.
- ATP + Streptomycin <=> ADP + Streptomycin 6-phosphate in the cytosol. ATP:streptomycin 6-phosphotransferase (EC 2.7.1.72), encoded by 1291743_._3_._peg_._1191 or 1291743_._3_._peg_._141.
- ATP + D-Glucose <=> ADP + H+ + D-glucose-6-phosphate in the cytosol. ATP:D-glucose 6-phosphotransferase (EC 2.7.1.1, 2.7.1.2), encoded by 1291743_._3_._peg_._53.

Subsystem: Streptomycin biosynthesis